TFA model of The Consensus Genome-Scale Metabolic Model of Yeast (SchubertP/DeleteriousGenes): Citrate cycle (TCA cycle)
Organism: Saccharomyces cerevisiae S288C
33 reactions and 26 genes.

1. isocitrate dehydrogenase (NADP+), peroxisomal (ICDHyp), EC 1.1.1.42
   isocitrate [peroxisome] + NADP(+) [peroxisome] -> 2-oxoglutarate [peroxisome] + CO2 [peroxisome] + NADPH [peroxisome] + flux forward coupling for R_ICDHyp [cytoplasm]
   Genes: IDP3
   Evidence: PMID 9175438

2. citrate to cis-aconitate(3-) (ACN_a_m), EC 4.2.1.3
   citrate [mitochondrion] -> cis-aconitate [mitochondrion] + H2O [mitochondrion] + flux forward coupling for R_ACN_a_m [cytoplasm]
   Genes: ACO1
   Evidence: PMID 21623372

3. cis-aconitate(3-) to isocitrate (ACN_b_m), EC 4.2.1.3
   cis-aconitate [mitochondrion] + H2O [mitochondrion] -> isocitrate [mitochondrion] + flux forward coupling for R_ACN_b_m [cytoplasm]
   Genes: ACO1
   Evidence: PMID 21623372

4. isocitrate dehydrogenase (NAD+) (ICDHxm), EC 1.1.1.41
   isocitrate [mitochondrion] + NAD [mitochondrion] -> 2-oxoglutarate [mitochondrion] + CO2 [mitochondrion] + NADH [mitochondrion] + flux forward coupling for R_ICDHxm [cytoplasm]
   Genes: IDH1 and IDH2
   Evidence: PMID 1644826

5. oxoglutarate dehydrogenase (lipoamide) (AKGDam), EC 1.2.4.2, 1.8.1.4, 2.3.1.61
   2-oxoglutarate + H+ + lipoamide + 0.0001 alpha-ketogluterate dehydrogenase E2 N6-dihydrolipoyl-L-lysine -> CO2 + S(8)-succinyldihydrolipoamide  (mitochondrion)
   Genes: (KGD2 and LPD1 and KGD4 and KGD1) or (KGD2 and LPD1 and KGD1)
   Evidence: PMID 10224250

6. oxoglutarate dehydrogenase (dihydrolipoamide S-succinyltransferase) (AKGDbm), EC 1.2.4.2, 1.8.1.4, 2.3.1.61
   CoA + S(8)-succinyldihydrolipoamide + 0.0001 alpha-ketogluterate dehydrogenase E2 N6-dihydrolipoyl-L-lysine -> dihydrolipoamide + succinyl-CoA  (mitochondrion)
   Genes: (KGD2 and LPD1 and KGD4 and KGD1) or (KGD2 and LPD1 and KGD1)
   Evidence: PMID 2178788

7. succinate-CoA ligase (ADP-forming) (SUCOASm), EC 6.2.1.5
   ADP [mitochondrion] + phosphate [mitochondrion] + succinyl-CoA [mitochondrion] -> ATP [mitochondrion] + CoA [mitochondrion] + succinate [mitochondrion] + flux forward coupling for R_SUCOASm [cytoplasm]
   Genes: LSC2 and LSC1
   Evidence: PMID 9874242

8. succinate dehydrogenase (ubiquinone-6) (SUCD2_u6m), EC 1.3.5.1
   succinate [mitochondrion] + ubiquinone-6 [mitochondrion] -> fumarate [mitochondrion] + ubiquinol-6 [mitochondrion] + flux forward coupling for R_SUCD2_u6m [cytoplasm]
   Genes: (SDH4 and SDH9 and SDH3 and SDH2) or (SDH4 and SDH3 and SDH1 and SDH2) or (SDH9 and SDH3 and SDH2 and SHH4)
   Evidence: PMID 9929002

9. fumarate reductase (FRDm), EC 1.3.1.6
   FADH2 [mitochondrion] + fumarate [mitochondrion] -> FAD [mitochondrion] + succinate [mitochondrion] + flux forward coupling for R_FRDm [cytoplasm]
   Genes: FRD1
   Evidence: PMID 22672422, 8946166, 9587404

10. fumarate reductase (rev) (FRDm_REV), EC 1.3.1.6
   FAD [mitochondrion] + succinate [mitochondrion] -> FADH2 [mitochondrion] + fumarate [mitochondrion] + flux reverse coupling for R_FRDm [cytoplasm]
   Genes: FRD1
   Evidence: PMID 22672422, 8946166, 9587404

11. fumarase (FUMm), EC 4.2.1.2
   fumarate [mitochondrion] + H2O [mitochondrion] -> (S)-malate [mitochondrion] + flux forward coupling for R_FUMm [cytoplasm]
   Genes: FUM1
   Evidence: PMID 9627400

12. malate dehydrogenase (MDHm), EC 1.1.1.37
   (S)-malate [mitochondrion] + NAD [mitochondrion] -> H+ [mitochondrion] + NADH [mitochondrion] + oxaloacetate [mitochondrion] + flux forward coupling for R_MDHm [cytoplasm]
   Genes: MDH1
   Evidence: PMID 9175438

13. citrate synthase (CSm), EC 2.3.3.1
   acetyl-CoA [mitochondrion] + H2O [mitochondrion] + oxaloacetate [mitochondrion] -> citrate [mitochondrion] + CoA [mitochondrion] + H+ [mitochondrion] + flux forward coupling for R_CSm [cytoplasm]
   Genes: CIT1 or CIT3
   Evidence: PMID 9140965

14. malate dehydrogenase (rev) (MDHm_REV), EC 1.1.1.37
   H+ [mitochondrion] + NADH [mitochondrion] + oxaloacetate [mitochondrion] -> (S)-malate [mitochondrion] + NAD [mitochondrion] + flux reverse coupling for R_MDHm [cytoplasm]
   Genes: MDH1
   Evidence: PMID 9175438

15. fumarase (rev) (FUMm_REV), EC 4.2.1.2
   (S)-malate [mitochondrion] -> fumarate [mitochondrion] + H2O [mitochondrion] + flux reverse coupling for R_FUMm [cytoplasm]
   Genes: FUM1
   Evidence: PMID 9627400

16. succinate dehydrogenase (ubiquinone-6) (rev) (SUCD2_u6m_REV), EC 1.3.5.1
   fumarate [mitochondrion] + ubiquinol-6 [mitochondrion] -> succinate [mitochondrion] + ubiquinone-6 [mitochondrion] + flux reverse coupling for R_SUCD2_u6m [cytoplasm]
   Genes: (SDH4 and SDH9 and SDH3 and SDH2) or (SDH4 and SDH3 and SDH1 and SDH2) or (SDH9 and SDH3 and SDH2 and SHH4)
   Evidence: PMID 9929002

17. 2-oxoglutarate dehydrogenase (mitochondrial) (AKGDm), EC 1.2.1.52, 1.2.4.2, 1.8.1.4
   2-oxoglutarate + CoA + NAD + 0.0001 alpha-ketogluterate dehydrogenase E2 N6-dihydrolipoyl-L-lysine -> succinyl-CoA + NADH + CO2  (mitochondrion)
   Genes: KGD2 and LPD1 and KGD1 and KGD4

18. isocitrate dehydrogenase (ICDHym), EC 1.1.1.42
   isocitrate [mitochondrion] + NADP(+) [mitochondrion] -> 2-oxoglutarate [mitochondrion] + CO2 [mitochondrion] + NADPH [mitochondrion] + flux forward coupling for R_ICDHym [cytoplasm]
   Genes: IDP1
   Evidence: PMID 1989987, 8099357

19. cis-aconitate(3-) to isocitrate (rev) (ACN_b_m_REV), EC 4.2.1.3
   isocitrate [mitochondrion] -> cis-aconitate [mitochondrion] + H2O [mitochondrion] + flux reverse coupling for R_ACN_b_m [cytoplasm]
   Genes: ACO1
   Evidence: PMID 21623372

20. citrate to cis-aconitate(3-) (rev) (ACN_a_m_REV), EC 4.2.1.3
   cis-aconitate [mitochondrion] + H2O [mitochondrion] -> citrate [mitochondrion] + flux reverse coupling for R_ACN_a_m [cytoplasm]
   Genes: ACO1
   Evidence: PMID 21623372

21. citrate to cis-aconitate(3-), cytoplasmic (ACONTa), EC 4.2.1.3
   citrate -> cis-aconitate + H2O + flux forward coupling for R_ACONTa  (cytoplasm)
   Genes: ACO1
   Evidence: PMID 15975908

22. cis-aconitate(3-) to isocitrate (ACONTb), EC 4.2.1.3
   cis-aconitate + H2O -> isocitrate + flux forward coupling for R_ACONTb  (cytoplasm)
   Genes: ACO1
   Evidence: PMID 15975908

23. isocitrate dehydrogenase (NADP) (ICDHyr), EC 1.1.1.42
   isocitrate + NADP(+) -> 2-oxoglutarate + CO2 + NADPH + flux forward coupling for R_ICDHyr  (cytoplasm)
   Genes: IDP2
   Evidence: PMID 9175438

24. isocitrate dehydrogenase (NADP) (rev) (ICDHyr_REV), EC 1.1.1.42
   2-oxoglutarate + CO2 + NADPH -> isocitrate + NADP(+) + flux reverse coupling for R_ICDHyr  (cytoplasm)
   Genes: IDP2
   Evidence: PMID 9175438

25. cis-aconitate(3-) to isocitrate (rev) (ACONTb_REV), EC 4.2.1.3
   isocitrate -> cis-aconitate + H2O + flux reverse coupling for R_ACONTb  (cytoplasm)
   Genes: ACO1
   Evidence: PMID 15975908

26. citrate to cis-aconitate(3-), cytoplasmic (rev) (ACONTa_REV), EC 4.2.1.3
   cis-aconitate + H2O -> citrate + flux reverse coupling for R_ACONTa  (cytoplasm)
   Genes: ACO1
   Evidence: PMID 15975908

27. citrate synthase, peroxisomal (CSp), EC 2.3.3.16
   acetyl-CoA [peroxisome] + H2O [peroxisome] + oxaloacetate [peroxisome] -> citrate [peroxisome] + CoA [peroxisome] + H+ [peroxisome] + flux forward coupling for R_CSp [cytoplasm]
   Genes: CIT2
   Evidence: PMID 10587442

28. fumarase, cytoplasmic (FUM), EC 4.2.1.2
   fumarate + H2O -> (S)-malate + flux forward coupling for R_FUM  (cytoplasm)
   Genes: FUM1
   Evidence: PMID 11585823, 20231875

29. malate dehydrogenase, cytoplasmic (MDH), EC 1.1.1.37
   (S)-malate + NAD -> H+ + NADH + oxaloacetate + flux forward coupling for R_MDH  (cytoplasm)
   Genes: MDH2
   Evidence: PMID 11914276

30. malate dehydrogenase, cytoplasmic (rev) (MDH_REV), EC 1.1.1.37
   H+ + NADH + oxaloacetate -> (S)-malate + NAD + flux reverse coupling for R_MDH  (cytoplasm)
   Genes: MDH2
   Evidence: PMID 11914276

31. fumarase, cytoplasmic (rev) (FUM_REV), EC 4.2.1.2
   (S)-malate -> fumarate + H2O + flux reverse coupling for R_FUM  (cytoplasm)
   Genes: FUM1
   Evidence: PMID 11585823, 20231875

32. malate dehydrogenase, peroxisomal (MDHp), EC 1.1.1.37
   (S)-malate [peroxisome] + NAD [peroxisome] -> H+ [peroxisome] + NADH [peroxisome] + oxaloacetate [peroxisome] + flux forward coupling for R_MDHp [cytoplasm]
   Genes: MDH3
   Evidence: PMID 9175438

33. malate dehydrogenase, peroxisomal (rev) (MDHp_REV), EC 1.1.1.37
   H+ [peroxisome] + NADH [peroxisome] + oxaloacetate [peroxisome] -> (S)-malate [peroxisome] + NAD [peroxisome] + flux reverse coupling for R_MDHp [cytoplasm]
   Genes: MDH3
   Evidence: PMID 9175438